146827.6 (emmamglass/ProbioticsAndWomensHealth): Pyrimidine metabolism
Organism: Corynebacterium simulans
60 reactions and 51 genes.
The model file names no subsystems; reactions are grouped by the subsystem or pathway that their identifiers have in BiGG, VMH, KEGG or MetaCyc, so a group may be only a fragment of its pathway.
The model names genes by KEGG entries, such as kpl:KPaMU14_01875. These are probably homologs, not this organism's own genes.

1. 5'-Nucleotidase (Dcmp) (rxn29952_c), EC 3.1.3.-, 3.1.3.5
   dCMP + H2O -> Deoxycytidine + Phosphate  (cytosol)
   Genes: kpl:KPaMU14_01875 or cej:GC089_00705 or bana:BARAN1_0251 or bln:Blon_2163 or ibu:IB211_02953c or csp:WM42_2572

2. Deoxycytidine aminohydrolase (rxn01800_c), EC 3.5.4.14, 3.5.4.5
   H2O + H+ + Deoxycytidine <-> NH3 + Deoxyuridine  (cytosol)
   Genes: cul:CULC22_00058 or dau:Daud_2046

3. deoxyuridine:orthophosphate 2-deoxy-D-ribosyltransferase (rxn01799_c), EC 2.4.2.1, 2.4.2.23, 2.4.2.3
   Phosphate + Deoxyuridine <-> Uracil + deoxyribose-1-phosphate  (cytosol)
   Genes: csp:WM42_2193

4. UMP diphosphorylase (rxn29942_c), EC 2.4.2.9
   Uracil + PRPP -> PPi + H+ + UMP  (cytosol)
   Genes: csp:WM42_0823 or csp:WM42_0178

5. Rxnqt-4150 (rxn31059_c), EC 3.1.3.5
   UMP + H2O -> Uridine + Phosphate  (cytosol)
   Genes: kpl:KPaMU14_01875 or cej:GC089_00705 or bana:BARAN1_0251 or bln:Blon_2163 or ibu:IB211_02953c or csp:WM42_2572

6. Cytidine Deaminase (rxn33463_c), EC 3.5.4.5
   H2O + H+ + Cytidine <-> NH3 + Uridine  (cytosol)
   Genes: cul:CULC22_00058 or dau:Daud_2046

7. ITP:uridine 5'-phosphotransferase (rxn00715_c), EC 2.7.1.48
   ITP + Uridine <-> H+ + IDP + UMP  (cytosol)
   Genes: bfa:Bfae_21220

8. ITP:cytidine 5'-phosphotransferase (rxn00707_c), EC 2.7.1.48
   ITP + Cytidine <-> CMP + H+ + IDP  (cytosol)
   Genes: bfa:Bfae_21220

9. Ump Kinase (rxn32095_c), EC 2.7.4.14, 2.7.4.22, 2.7.4.4
   ATP + H+ + UMP <-> ADP + UDP  (cytosol)
   Genes: csp:WM42_2394 or csp:WM42_0029

10. dUTP:uridine 5'-phosphotransferase (rxn01679_c), EC 2.7.1.48
   Uridine + dUTP <-> H+ + UMP + dUDP  (cytosol)
   Genes: bfa:Bfae_21220

11. dGTP:uridine 5'-phosphotransferase (rxn01370_c), EC 2.7.1.48
   dGTP + Uridine <-> H+ + UMP + dGDP  (cytosol)
   Genes: bfa:Bfae_21220

12. GTP:uridine 5'-phosphotransferase (rxn38833_c), EC 2.7.1.48
   GTP + Uridine <-> GDP + H+ + UMP  (cytosol)
   Genes: bfa:Bfae_21220

13. UTP:uridine 5'-phosphotransferase (rxn00712_c), EC 2.7.1.48
   UTP + Uridine <-> UDP + H+ + UMP  (cytosol)
   Genes: bfa:Bfae_21220

14. dCTP:uridine 5'-phosphotransferase (rxn01674_c), EC 2.7.1.48
   Uridine + dCTP <-> H+ + UMP + dCDP  (cytosol)
   Genes: bfa:Bfae_21220

15. dTTP:uridine 5'-phosphotransferase (rxn01516_c), EC 2.7.1.48
   Uridine + TTP <-> H+ + UMP + dTDP  (cytosol)
   Genes: bfa:Bfae_21220

16. ATP:uridine 5'-phosphotransferase (rxn38831_c), EC 2.7.1.48
   ATP + Uridine <-> ADP + H+ + UMP  (cytosol)
   Genes: bfa:Bfae_21220

17. dATP:uridine 5'-phosphotransferase (rxn01129_c), EC 2.7.1.48
   dATP + Uridine <-> H+ + UMP + dADP  (cytosol)
   Genes: bfa:Bfae_21220

18. dATP:cytidine 5'-phosphotransferase (rxn01128_c), EC 2.7.1.48
   dATP + Cytidine <-> CMP + H+ + dADP  (cytosol)
   Genes: bfa:Bfae_21220

19. Dtdp Phosphotransferase (rxn32898_c), EC 2.7.4.6
   dTDP + ATP <-> TTP + ADP  (cytosol)
   Genes: csp:WM42_2068

20. dTTP:cytidine 5'-phosphotransferase (rxn01515_c), EC 2.7.1.48
   TTP + Cytidine <-> CMP + H+ + dTDP  (cytosol)
   Genes: bfa:Bfae_21220

21. Thymidylate Kinase (rxn33672_c), EC 2.7.4.12, 2.7.4.13, 2.7.4.9
   ATP + H+ + dTMP <-> ADP + dTDP  (cytosol)
   Genes: csp:WM42_0696

22. 2'-Deoxycytidine diphosphate:oxidized-thioredoxin 2'-oxidoreductase (rxn30430_c), EC 1.17.4.1
   CDP + trdrd <-> dCDP + H2O + trdox  (cytosol)
   Genes: cstr:CBE89_03350 or pzi:CWO85_01355 or cstr:CBE89_03890 or csp:WM42_1904 or csp:WM42_2055

23. Dcdp Phosphotransferase (rxn32308_c), EC 2.7.4.6
   ATP + dCDP <-> dCTP + ADP  (cytosol)
   Genes: csp:WM42_2068

24. Dctp Deaminase (rxn32567_c), EC 3.5.4.13
   H2O + H+ + dCTP <-> NH3 + dUTP  (cytosol)
   Genes: cstr:CBE89_02260

25. Dutp Pyrophosphatase (rxn32257_c), EC 3.6.1.19, 3.6.1.23
   dUTP + H2O -> dUMP + PPi + 2 H+  (cytosol)
   Genes: cst:CLOST_0588 or csp:WM42_1920 or csp:WM42_0469 or csp:WM42_2531

26. 5'-Nucleotidase (Dump) (rxn29956_c), EC 3.1.3.5
   H2O + dUMP -> Deoxyuridine + Phosphate  (cytosol)
   Genes: kpl:KPaMU14_01875 or cej:GC089_00705 or bana:BARAN1_0251 or bln:Blon_2163 or ibu:IB211_02953c or csp:WM42_2572

27. ATP:dUMP phosphotransferase (rxn30447_c), EC 2.7.4.4, 2.7.4.9
   ATP + H+ + dUMP <-> ADP + dUDP  (cytosol)
   Genes: csp:WM42_0696

28. 2'-Deoxyuridine 5'-diphosphate:oxidized-thioredoxin (rxn30431_c), EC 1.17.4.1
   UDP + trdrd <-> dUDP + trdox + H2O  (cytosol)
   Genes: cstr:CBE89_03350 or pzi:CWO85_01355 or cstr:CBE89_03890 or csp:WM42_1904 or csp:WM42_2055

29. Dudp Phosphotransferase (rxn33340_c), EC 2.7.4.6
   ATP + dUDP <-> ADP + dUTP  (cytosol)
   Genes: csp:WM42_2068

30. dUTP:cytidine 5'-phosphotransferase (rxn01706_c), EC 2.7.1.48
   dUTP + Cytidine <-> CMP + H+ + dUDP  (cytosol)
   Genes: bfa:Bfae_21220

31. Thioredoxin Reductase (Nadph) (rxn32758_c), EC 1.6.4.5, 1.8.1.9
   NADPH + H+ + trdox <-> NADP + trdrd  (cytosol)
   Genes: alm:AO498_04735 or gom:D7316_02706 or csp:WM42_1451 or ffa:FFWV33_10370 or tpr:Tpau_2496 or rha:RHA1_ro08878 or nad:NCTC11293_04798 or tfa:BW733_11380

32. 5,10-Methylenetetrahydrofolate:dUMP C-methyltransferase (rxn32556_c), EC 2.1.1.45
   5-10-Methylenetetrahydrofolate + dUMP -> dTMP + Dihydrofolate  (cytosol)
   Genes: csp:WM42_0571

33. 5'-nucleotidase (dTMP) (rxn29955_c), EC 3.1.3.35, 3.1.3.5
   dTMP + H2O -> Thymidine + Phosphate  (cytosol)
   Genes: kpl:KPaMU14_01875 or cej:GC089_00705 or bana:BARAN1_0251 or bln:Blon_2163 or ibu:IB211_02953c or csp:WM42_2572

34. 5,10-Methylenetetrahydrofolate,Nadph:Dump C-Methyltransferase (rxn04464_c), EC 2.1.1.148
   5-10-Methylenetetrahydrofolate + dUMP + FADH2 <-> FAD + Tetrahydrofolate + dTMP  (cytosol)
   Genes: csp:WM42_2436

35. dCTP:cytidine 5'-phosphotransferase (rxn01705_c), EC 2.7.1.48
   dCTP + Cytidine <-> CMP + H+ + dCDP  (cytosol)
   Genes: bfa:Bfae_21220

36. Cytidylate Kinase (rxn28376_c), EC 2.7.4.14, 2.7.4.25
   ATP + H+ + dCMP <-> ADP + dCDP  (cytosol)
   Genes: csp:WM42_0029

37. dGTP:cytidine 5'-phosphotransferase (rxn01510_c), EC 2.7.1.48
   dGTP + Cytidine <-> CMP + H+ + dGDP  (cytosol)
   Genes: bfa:Bfae_21220

38. Cytidine-5'-Monophosphate Phosphohydrolase (rxn32982_c), EC 3.1.3.5, 3.1.3.91
   CMP + H2O -> Cytidine + Phosphate  (cytosol)
   Genes: kpl:KPaMU14_01875 or cej:GC089_00705 or bana:BARAN1_0251 or bln:Blon_2163 or ibu:IB211_02953c or csp:WM42_2572

39. UTP:cytidine 5'-phosphotransferase (rxn00368_c), EC 2.7.1.48
   UTP + Cytidine <-> UDP + CMP + H+  (cytosol)
   Genes: bfa:Bfae_21220

40. ATP:cytidine 5'-phosphotransferase (rxn00365_c), EC 2.7.1.-, 2.7.1.213, 2.7.1.48
   ATP + Cytidine <-> ADP + CMP + H+  (cytosol)
   Genes: bfa:Bfae_21220

41. GTP:cytidine 5'-phosphotransferase (rxn00369_c), EC 2.7.1.-, 2.7.1.48
   GTP + Cytidine <-> GDP + CMP + H+  (cytosol)
   Genes: bfa:Bfae_21220

42. ATP:UDP phosphotransferase (rxn33550_c), EC 2.7.4.6
   ATP + UDP <-> UTP + ADP  (cytosol)
   Genes: csp:WM42_2068

43. CTP aminohydrolase (rxn00407_c), EC 3.5.4.13
   H2O + CTP + H+ <-> NH3 + UTP  (cytosol)
   Genes: cstr:CBE89_02260

44. CTP synthase (rxn33242_c), EC 6.3.4.2
   H2O + ATP + L-Glutamine + UTP -> ADP + Phosphate + L-Glutamate + CTP + 2 H+  (cytosol)
   Genes: hhm:BN341_18130 or csp:WM42_2231

45. ATP:CDP phosphotransferase (rxn32981_c), EC 2.7.4.6
   ATP + CDP <-> CTP + ADP  (cytosol)
   Genes: csp:WM42_2068

46. Utp:Ammonia Ligase (Adp-Forming) (rxn32058_c), EC 6.3.4.2
   ATP + NH3 + UTP -> ADP + Phosphate + CTP + 2 H+  (cytosol)
   Genes: hhm:BN341_18130 or csp:WM42_2231

47. Atp:2'-Deoxy-5-Hydroxymethylcytidine-5'-Diphosphate Phosphotransferase (rxn00107_c), EC 2.7.4.6
   2'-Deoxy-5-hydroxymethylcytidine-5'-diphosphate + ATP <-> 2'-Deoxy-5-hydroxymethylcytidine-5'-triphosphate + ADP  (cytosol)
   Genes: csp:WM42_2068

48. 5-Methylcytosine aminohydrolase (rxn01025_c), EC 3.5.4.1
   5-Methylcytosine + H2O + H+ <-> Thymine + NH3  (cytosol)
   Genes: sfa:Sfla_2548

49. Cytosine aminohydrolase (rxn00717_c), EC 3.5.4.1
   Cytosine + H2O + H+ -> Uracil + NH3  (cytosol)
   Genes: sfa:Sfla_2548

50. P1,P4-Bis(5'-Uridyl)-Tetraphosphate Uridylohydrolase (rxn00714_c), EC 3.6.1.17
   UppppU + H2O -> UTP + H+ + UMP  (cytosol)
   Genes: tth:TT_C1859 or ruk:A4V00_00475

51. CARBPSYN-RXN (rxn38060_c), EC 6.3.5.5
   H2O + 2 ATP + L-Glutamine + H2CO3 -> Carbamoylphosphate + 2 ADP + Phosphate + L-Glutamate + 2 H+  (cytosol)
   Genes: csp:WM42_0175 or csp:WM42_0174 or haxi:HAALTHF_04080n

52. ASPCARBTRANS-RXN (rxn35448_c), EC 2.1.3.2
   L-Aspartate + Carbamoylphosphate -> Phosphate + H+ + N-Carbamoyl-L-aspartate  (cytosol)
   Genes: csp:WM42_0177

53. Dihydroorotase (rxn35449_c), EC 3.5.2.3
   N-Carbamoyl-L-aspartate + H+ <-> S-Dihydroorotate + H2O  (cytosol)
   Genes: csp:WM42_0176

54. (S)-dihydroorotate:quinone oxidoreductase (rxn31423_c), EC 1.3.5.2
   S-Dihydroorotate + Chinone <-> Orotate + Quinol  (cytosol)
   Genes: csp:WM42_0108

55. OPRT (rxn38243_c), EC 2.4.2.10
   PPi + H+ + Orotidylic acid <-> PRPP + Orotate  (cytosol)
   Genes: csp:WM42_1698

56. Beta-ureidopropionase (rxn33392_c), EC 3.5.1.6
   3-Ureidopropanoate + H2O + 2 H+ -> CO2 + NH3 + beta-Alanine  (cytosol)
   Genes: cstr:CBE89_10430

57. 3-Ureidoisobutyrate amidohydrolase (rxn15490_c), EC 3.5.1.6
   3-Ureidoisobutyrate + H2O + 2 H+ -> L-3-Amino-isobutyrate + CO2 + NH3  (cytosol)
   Genes: cstr:CBE89_10430

58. ODCase (rxn38244_c), EC 4.1.1.23
   Orotidylic acid + H+ -> CO2 + UMP  (cytosol)
   Genes: csp:WM42_0173

59. 3-Hydroxypropionate:Nadp+ Oxidoreductase (rxn16149_c), EC 1.1.1.-, 1.1.1.298
   Hydracrylic acid + NADP <-> NADPH + H+ + 3-Oxopropanoate  (cytosol)
   Genes: tmc:LMI_1616

60. Cytidylate Kinase (rxn27766_c), EC 2.7.4.14, 2.7.4.25
   ATP + CMP + H+ <-> ADP + CDP  (cytosol)
   Genes: csp:WM42_0029

Genes: cst:CLOST_0588, csp:WM42_1920, csp:WM42_0469, csp:WM42_2531, kpl:KPaMU14_01875, cej:GC089_00705, bana:BARAN1_0251, bln:Blon_2163, ibu:IB211_02953c, csp:WM42_2572, cstr:CBE89_03350, pzi:CWO85_01355, cstr:CBE89_03890, csp:WM42_1904, csp:WM42_2055, alm:AO498_04735, gom:D7316_02706, csp:WM42_1451, ffa:FFWV33_10370, tpr:Tpau_2496, rha:RHA1_ro08878, nad:NCTC11293_04798, tfa:BW733_11380, csp:WM42_2068, sfa:Sfla_2548, tth:TT_C1859, ruk:A4V00_00475, cstr:CBE89_02260, csp:WM42_0823, csp:WM42_0178, csp:WM42_0176, cul:CULC22_00058, dau:Daud_2046, csp:WM42_0175, csp:WM42_0174, haxi:HAALTHF_04080n, csp:WM42_0696, hhm:BN341_18130, csp:WM42_2231, cstr:CBE89_10430, csp:WM42_0571, csp:WM42_0173, csp:WM42_2394, csp:WM42_0029, csp:WM42_0177, csp:WM42_0108, bfa:Bfae_21220, csp:WM42_2193, csp:WM42_1698, tmc:LMI_1616, csp:WM42_2436